Biotin metabolism - Listeria monocytogenes 07PF0776 (serotype 4b)
KEGG pathway lmp00780
Organism: Listeria monocytogenes 07PF0776 (serotype 4b) (Prokaryotes > Bacteria > Bacilli > Listeria)
The steps and any description are KEGG's general ones. This genome's genes are matched to them by orthology.
Class: Metabolism > Metabolism of cofactors and vitamins

Pimeloyl-ACP biosynthesis, BioC-BioH pathway, malonyl-ACP => pimeloyl-ACP (module M00572, partly present):
Step 1: Malonyl-[acyl-carrier protein] => Malonyl-[acp] methyl ester. Reaction R09543. No gene is listed for this step.
Step 2: Malonyl-[acp] methyl ester => 3-Ketoglutaryl-[acp] methyl ester. Malonyl-[acp] methyl ester + Malonyl-[acyl-carrier protein] <=> 3-Ketoglutaryl-[acp] methyl ester + CO2 + Acyl-carrier protein (R10115, EC 2.3.1.179). Catalysed by 3-oxoacyl-[acyl-carrier-protein] synthase II: MUO_11300.
Step 3: 3-Ketoglutaryl-[acp] methyl ester => 3-Hydroxyglutaryl-[acp] methyl ester. 3-Ketoglutaryl-[acp] methyl ester + NADPH + H+ <=> 3-Hydroxyglutaryl-[acp] methyl ester + NADP+ (R10116, EC 1.1.1.100). Catalysed by 3-oxoacyl-[acyl-carrier protein] reductase: MUO_07195, MUO_09280, fabG2 (MUO_14145).
Step 4: 3-Hydroxyglutaryl-[acp] methyl ester => Enoylglutaryl-[acp] methyl ester. 3-Hydroxyglutaryl-[acp] methyl ester <=> Enoylglutaryl-[acp] methyl ester + H2O (R10117, EC 4.2.1.59). Catalysed by 3-hydroxyacyl-[acyl-carrier-protein] dehydratase: fabZ (MUO_12605).
Step 5: Enoylglutaryl-[acp] methyl ester => Glutaryl-[acp] methyl ester. Enoylglutaryl-[acp] methyl ester + NADPH + H+ <=> Glutaryl-[acp] methyl ester + NADP+ (R10118, EC 1.3.1.10). Catalysed by enoyl-[acyl-carrier protein] reductase I: MUO_05120.
Step 6: Glutaryl-[acp] methyl ester => 3-Ketopimeloyl-[acp] methyl ester. Glutaryl-[acp] methyl ester + Malonyl-[acyl-carrier protein] <=> 3-Ketopimeloyl-[acp] methyl ester + CO2 + Acyl-carrier protein (R10119, EC 2.3.1.179). Catalysed by 3-oxoacyl-[acyl-carrier-protein] synthase II: MUO_11300.
Step 7: 3-Ketopimeloyl-[acp] methyl ester => 3-Hydroxypimeloyl-[acp] methyl ester. 3-Ketopimeloyl-[acp] methyl ester + NADPH + H+ <=> 3-Hydroxypimeloyl-[acp] methyl ester + NADP+ (R10120, EC 1.1.1.100). Catalysed by 3-oxoacyl-[acyl-carrier protein] reductase: MUO_07195, MUO_09280, fabG2.
Step 8: 3-Hydroxypimeloyl-[acp] methyl ester => Enoylpimeloyl-[acp] methyl ester. 3-Hydroxypimeloyl-[acp] methyl ester <=> Enoylpimeloyl-[acp] methyl ester + H2O (R10121, EC 4.2.1.59). Catalysed by 3-hydroxyacyl-[acyl-carrier-protein] dehydratase: fabZ.
Step 9: Enoylpimeloyl-[acp] methyl ester => Pimeloyl-[acyl-carrier protein] methyl ester. Enoylpimeloyl-[acp] methyl ester + NADPH + H+ <=> Pimeloyl-[acyl-carrier protein] methyl ester + NADP+ (R10122, EC 1.3.1.10). Catalysed by enoyl-[acyl-carrier protein] reductase I: MUO_05120.
Step 10: Pimeloyl-[acyl-carrier protein] methyl ester => Pimeloyl-[acyl-carrier protein]. Reaction R09725. No gene is listed for this step.

Further reactions:
  Biotin => Biotinyl-5'-AMP. ATP + Biotin <=> Diphosphate + Biotinyl-5'-AMP (R01074, EC 6.3.4.15). Catalysed by BirA family transcriptional regulator, biotin operon repressor / biotin---[acetyl-CoA-carboxylase] ligase: MUO_09770.
  Biotinyl-5'-AMP => Holo-[carboxylase]. Biotinyl-5'-AMP + Apo-[carboxylase] <=> AMP + Holo-[carboxylase] (R05145, EC 6.3.4.15). Catalysed by BirA family transcriptional regulator, biotin operon repressor / biotin---[acetyl-CoA-carboxylase] ligase: MUO_09770.
